AGORA2 Escherichia coli 5 0588: Lipopolysaccharide biosynthesis
Organism: Escherichia coli 5 0588
31 reactions and 29 genes.

1. Glucosyltransferase IV, reversible, EC 2.4.1.-
   phosphate + Sucrose ⇌ D-Fructose + D-Glucose 1-phosphate  (cytosol)
   Genes: WP_000810517.1
   MetaNetX MNXR79288

2. 3-deoxy-D-manno-octulosonic-acid 8-phosphate synthease, reversible, EC 2.5.1.55
   D-Arabinose 5-phosphate + H2O + Phosphoenolpyruvate ⇌ 3-Deoxy-D-manno-octulosonate 8-phosphate + phosphate  (cytosol)
   Genes: EC50588_RS00550
   MetaNetX MNXR3176

3. 3-deoxy-manno-octulosonate-8-phosphatase, EC 3.1.3.45
   H2O + 3-Deoxy-D-manno-octulosonate 8-phosphate → 3-Deoxy-D-manno-2-octulosonate + phosphate  (cytosol)
   Genes: EC50588_RS10685
   MetaNetX MNXR3175

4. 3-deoxy-manno-octulosonate cytidylyltransferase, EC 2.7.7.38
   CTP + 3-Deoxy-D-manno-2-octulosonate → CMP-3-deoxy-D-manno-octulosonate + Diphosphate  (cytosol)
   Genes: (WP_000011590.1 or EC50588_RS20990) or (EC50588_RS19545 or EC50588_RS03830 or WP_000922446.1)
   MetaNetX MNXR69298

5. 3-deoxy-D-manno-octulosonic acid transferase, EC 2.4.99.13
   CMP-3-deoxy-D-manno-octulosonate + KDO-lipid IV(A) ⇌ CMP + H+ + KDO(2)-lipid IV(A)  (cytosol)
   MetaNetX MNXR3620

6. Endotoxin Synthesis (lauroyl transferase), EC 2.3.1.-
   Dodecanoyl-ACP (n-C12:0ACP) + KDO(2)-lipid IV(A) → acyl carrier protein + KDO(2)-lipid IV(A) with laurate  (cytosol)
   Genes: EC50588_RS21600 or EC50588_RS14615 or EC50588_RS17425
   MetaNetX MNXR37169

7. Endotoxin Synthesis (myristoyl transferase), EC 2.3.1.-
   KDO(2)-lipid IV(A) with laurate + Myristoyl-ACP (n-C14:0ACP) → acyl carrier protein + KDO(2)-lipid (A)  (cytosol)
   MetaNetX MNXR26675

8. heptosyltransferase I (LPS core synthesis), EC 2.4.1.-
   ADP-L-glycero-D-manno-heptose + KDO(2)-lipid (A) → ADP + H+ + heptosyl-kdo2-lipidA  (cytosol)
   Genes: EC50588_RS08660
   MetaNetX MNXR2941

9. heptosyltransferase II (LPS core synthesis), EC 2.4.1.-
   ADP-L-glycero-D-manno-heptose + heptosyl-kdo2-lipidA → ADP + H+ + heptosyl-heptosyl-kdo2-lipidA  (cytosol)
   Genes: EC50588_RS08665
   MetaNetX MNXR2942

10. LPS heptose kinase I (LPS core synthesis), EC 2.7.1.166
   ATP + heptosyl-heptosyl-kdo2-lipidA → ADP + H+ + phospho-heptosyl-heptosyl-kdo2-lipidA  (cytosol)
   Genes: EC50588_RS08625
   MetaNetX MNXR69227

11. heptosyltransferase III (LPS core synthesis), EC 2.4.1.-
   ADP-L-glycero-D-manno-heptose + phospho-heptosyl-heptosyl-kdo2-lipidA → ADP + H+ + heptosyl-phospho-heptosyl-heptosyl-kdo2-lipidA  (cytosol)
   Genes: EC50588_RS08615
   MetaNetX MNXR83108

12. LPS heptose kinase II (LPS core synthesis), EC 2.7.1.167
   ATP + heptosyl-phospho-heptosyl-heptosyl-kdo2-lipidA → ADP + H+ + phospho-heptosyl-phospho-heptosyl-heptosyl-kdo2-lipidA  (cytosol)
   Genes: EC50588_RS08640
   MetaNetX MNXR69228

13. 3-deoxy-D-manno-octulosonic acid transferase III (LPS core biosynthesis), EC 2.4.99.12
   CMP-3-deoxy-D-manno-octulosonate + phospho-heptosyl-phospho-heptosyl-heptosyl-kdo2-lipidA → CMP + H+ + kdo-phospho-heptosyl-phospho-heptosyl-heptosyl-kdo2-lipidA  (cytosol)
   MetaNetX MNXR69478

14. rhamnosyltransferase I (LPS core biosynthesis), EC 2.4.1.-
   dTDP-L-rhamnose + kdo-phospho-heptosyl-phospho-heptosyl-heptosyl-kdo2-lipidA → dTDP + H+ + inner core oligosaccharide lipid A (E coli)  (cytosol)
   MetaNetX MNXR94267

15. glucosyltransferase I (LPS core synthesis), EC 2.4.1.-
   inner core oligosaccharide lipid A (E coli) + UDPglucose → glucosyl-inner core oligosaccharide lipid A + H+ + UDP  (cytosol)
   Genes: EC50588_RS08620
   MetaNetX MNXR94192

16. galactosyltransferase I (LPS core synthesis), EC 2.4.1.-
   glucosyl-inner core oligosaccharide lipid A + UDPglucose → galactosyl-glucosyl-inner core oligosaccharide lipid A + H+ + UDP  (cytosol)
   MetaNetX MNXR69104

17. glucosyltransferase II (LPS core synthesis), EC 2.4.1.-
   galactosyl-glucosyl-inner core oligosaccharide lipid A + UDPglucose → glucosyl-galactosyl-glucosyl-inner core oligosaccharide lipid A + H+ + UDP  (cytosol)
   MetaNetX MNXR69158

18. glucosyltransferase III (LPS core synthesis), EC 2.4.1.-
   glucosyl-galactosyl-glucosyl-inner core oligosaccharide lipid A + UDPglucose → glucosyl-glucosyl-galactosyl-glucosyl-inner core oligosaccharide lipid A + H+ + UDP  (cytosol)
   Genes: EC50588_RS08645
   MetaNetX MNXR69159

19. heptosyltransferase IV (LPS core synthesis), EC 2.4.1.56
   ADP-L-glycero-D-manno-heptose + glucosyl-glucosyl-galactosyl-glucosyl-inner core oligosaccharide lipid A → ADP + core oligosaccharide lipid A + H+  (cytosol)
   MetaNetX MNXR83109

20. 3-deoxy-D-manno-octulosonic acid transferase, EC 2.4.99.12
   CMP-3-deoxy-D-manno-octulosonate + 2,3,23-Tetrakis(beta-hydroxymyristoyl)-D-glucosaminyl-1,6-beta-D-glucosamine 1,4-bisphosphate → CMP + H+ + KDO-lipid IV(A)  (cytosol)
   MetaNetX MNXR3619

21. sedoheptulose 7-phosphate isomerase (reversible), EC 5.3.1.-
   Sedoheptulose 7-phosphate ⇌ D-Glycero-D-manno-heptose 7-phosphate  (cytosol)
   MetaNetX MNXR19002

22. D-glycero-D-manno-heptose 7-phosphate kinase, EC 2.7.1.167, 2.7.7.70
   ATP + D-Glycero-D-manno-heptose 7-phosphate → ADP + D-Glycero-D-manno-heptose 1,7-bisphosphate + H+  (cytosol)
   MetaNetX MNXR58824

23. D-glycero-D-manno-heptose 1,7-bisphosphate phosphatase, EC 3.1.3.82, 3.1.3.83
   D-Glycero-D-manno-heptose 1,7-bisphosphate + H2O → D-Glycero-D-manno-heptose 1-phosphate + phosphate  (cytosol)
   Genes: EC50588_RS03695
   MetaNetX MNXR2786

24. D-glycero-D-manno-hepose 1-phosphate adenyltransferase, EC 2.7.1.167, 2.7.7.70
   ATP + D-Glycero-D-manno-heptose 1-phosphate + H+ → ADP-D-glycero-D-manno-heptose + Diphosphate  (cytosol)
   MetaNetX MNXR74523

25. ADP-D-glycero-D-manno-heptose epimerase, EC 5.1.3.20
   ADP-D-glycero-D-manno-heptose → ADP-L-glycero-D-manno-heptose  (cytosol)
   Genes: EC50588_RS08670 or WP_001044128.1
   MetaNetX MNXR74422

26. dTDP-4-dehydrorhamnose reductase, reversible, EC 1.1.1.133
   dTDP-4-dehydro-6-deoxy-L-mannose(2-) + H+ + NADPH ⇌ dTDP-L-rhamnose + NADP+  (cytosol)
   MetaNetX MNXR69950

27. UDP-3-O-acetylglucosamine deacetylase, EC 3.5.1.108
   H2O + UDP-3-O-(3-hydroxytetradecanoyl)-N-acetylglucosamine → Acetate + UDP-3-O-(3-hydroxytetradecanoyl)-D-glucosamine  (cytosol)
   Genes: EC50588_RS04200 or WP_000595482.1
   MetaNetX MNXR56025

28. UDP-3-O-(3-hydroxymyristoyl)glucosamine acyltransferase, EC 2.3.1.191
   (R)-3-Hydroxytetradecanoyl-[acyl-carrier protein] + UDP-3-O-(3-hydroxytetradecanoyl)-D-glucosamine → acyl carrier protein + H+ + UDP-2,3-bis(3-hydroxytetradecanoyl)glucosamine  (cytosol)
   Genes: EC50588_RS03810
   MetaNetX MNXR38093

29. Lipid A disaccaride synthase, EC 2.4.1.182
   2,3-Bis(3-hydroxytetradecanoyl)-beta-D-glucosaminyl 1-phosphate + UDP-2,3-bis(3-hydroxytetradecanoyl)glucosamine → H+ + Lipid A Disaccharide + UDP  (cytosol)
   Genes: EC50588_RS03795 or WP_000139659.1
   MetaNetX MNXR55674

30. Tetraacyldisaccharide 4kinase, EC 2.7.1.130
   ATP + Lipid A Disaccharide → ADP + H+ + 2,3,23-Tetrakis(beta-hydroxymyristoyl)-D-glucosaminyl-1,6-beta-D-glucosamine 1,4-bisphosphate  (cytosol)
   Genes: WP_000570540.1 or EC50588_RS20975
   MetaNetX MNXR5010

31. UDP-sugar hydrolase, EC 3.6.1.45
   H2O + UDP-2,3-bis(3-hydroxytetradecanoyl)glucosamine → 2 H+ + 2,3-Bis(3-hydroxytetradecanoyl)-beta-D-glucosaminyl 1-phosphate + UMP  (cytosol)
   Genes: EC50588_RS02225
   MetaNetX MNXR5314

Genes: EC50588_RS08670, WP_001044128.1, EC50588_RS21600, EC50588_RS14615, EC50588_RS17425, EC50588_RS08620, EC50588_RS08645, WP_000810517.1, EC50588_RS03695, EC50588_RS08625, EC50588_RS08640, EC50588_RS08660, EC50588_RS08665, EC50588_RS08615, WP_000011590.1, EC50588_RS20990, EC50588_RS19545, EC50588_RS03830, WP_000922446.1, EC50588_RS10685, EC50588_RS00550, EC50588_RS03795, WP_000139659.1, WP_000570540.1, EC50588_RS20975, EC50588_RS03810, EC50588_RS04200, WP_000595482.1, EC50588_RS02225